Valine, leucine, and isoleucine metabolism in Homo sapiens
Subsystem of RPMI_8226 (SysBioChalmers/EnzymeConstrained_humanModels), a genome-scale metabolic model of Homo sapiens. It holds 31 reactions and 34 genes.

- AKG + valine -> 3-methyl-2-oxobutyrate + glutamate in the mitochondria. HMR_3744 (EC 2.6.1.42), encoded by BCAT2. PMID 12234469, 12504794, 8938168, 9681479, 974100.
- AKG + isoleucine -> 2-oxo-3-methylvalerate + glutamate in the mitochondria. HMR_3778 (EC 2.6.1.42), encoded by BCAT2. PMID 12234469, 12504794, 8938168, 9681479, 974100.
- 2-oxo-3-methylvalerate + H+ + lipoamide -> CO2 + S-(2-methylbutanoyl)-dihydrolipoamide in the mitochondria. HMR_6419 (EC 1.2.4.4), encoded by BCKDHB and TMEM91 and BCKDHA. PMID 11839747, 12387880, 15576032.
- CoA + S-(2-methylbutanoyl)-dihydrolipoamide -> 2-methylbutyryl-CoA + dihydrolipoamide in the mitochondria. HMR_6420 (EC 2.3.1.168), encoded by DBT. PMID 1943690.
- 2-methylbutyryl-CoA + ubiquinone <-> tiglyl-CoA + ubiquinol in the mitochondria. HMR_3783 (EC 1.3.8.1, 1.3.99.12), encoded by ACADSB. PMID 6401712.
- H2O + tiglyl-CoA -> (S)-3-hydroxy-2-methylbutyryl-CoA in the mitochondria. HMR_3785 (EC 4.2.1.17), encoded by HADHA and EHHADH and ECHS1. PMID 10671535, 12467702.
- (S)-3-hydroxy-2-methylbutyryl-CoA + NAD+ <-> 2-methylacetoacetyl-CoA + H+ + NADH in the mitochondria. HMR_3823 (EC 1.1.1.178, 1.1.1.35), encoded by HSD17B10 or HADH. PMID 10329704, 7639524, 8687463.
- 2-methylacetoacetyl-CoA + CoA -> acetyl-CoA + propanoyl-CoA in the mitochondria. HMR_3206 (EC 2.3.1.16), encoded by HADHA and HADHB and ACAA2. PMID 10064897, 1121274, 15043762, 2575092, 6378901, 7958339.
- ATP + HCO3- + propanoyl-CoA -> ADP + H+ + methylmalonyl-CoA + Pi in the mitochondria. HMR_3208 (EC 6.4.1.3), encoded by PCCB and PCCA. PMID 2740237, 6765947.
- methylmalonyl-CoA -> (R)-methylmalonyl-CoA in the mitochondria. HMR_3213 (EC 5.1.99.1), encoded by MCEE. PMID 11481338, 2862845, 3071715, 13934211.
- (R)-methylmalonyl-CoA -> succinyl-CoA in the mitochondria. HMR_3215 (EC 5.4.99.2), encoded by MMUT. PMID 2453061, 6124211, 9285782.
- propanoyl-CoA + ubiquinone -> acrylyl-CoA + ubiquinol in the mitochondria. HMR_3211 (EC 1.3.8.7), encoded by ACADM. PMID 10502673, 3597357, 4062874.
- AMP + H+ + propanoyl-CoA <-> CoA + propinol adenylate in the mitochondria. HMR_3796 (EC 6.2.1.1, 6.2.1.17), encoded by ACSS3 or ACSS2 or ACSS1. PMID 10843999, 1924964, 2009071, 2884217, 7341659.
- CoA + S-(2-methylpropanoyl)-dihydrolipoamide <-> dihydrolipoamide + isobutyryl-CoA in the mitochondria. HMR_6417 (EC 2.3.1.168), encoded by DBT. PMID 9665099, 2699399.
- isobutyryl-CoA + ubiquinone -> methacrylyl-CoA + ubiquinol in the mitochondria. HMR_3751 (EC 1.3.8.1, 1.3.99.12), encoded by ACADSB. PMID 12855692, 6401712, 6874697, 3597357.
- H2O + methacrylyl-CoA -> 3-hydroxyisobutyryl-CoA in the mitochondria. HMR_3753 (EC 4.2.1.17), encoded by HADHA and EHHADH and ECHS1. PMID 10671535, 12467702.
- 3-hydroxyisobutyryl-CoA + H2O -> 3-hydroxyisobutyrate + CoA + H+ in the mitochondria. HMR_3755 (EC 3.1.2.4), encoded by HIBCH. PMID 11580916, 8188708.
- 3-hydroxyisobutyrate + NAD+ -> 2-methyl-3-oxopropanoate + H+ + NADH in the mitochondria. HMR_3757 (EC 1.1.1.31, 1.1.1.35), encoded by HSD17B10 or HIBADH or HADH. PMID 10329704, 10989433, 16466957, 16794601, 6773478, 8313870, 8687463.
- 2-methyl-3-oxopropanoate + CoA + NAD+ -> (R)-methylmalonyl-CoA + H+ + NADH in the mitochondria. HMR_3761 (EC 1.2.1.18), encoded by ALDH6A1. PMID 10989432, 2768248.
- 2-methyl-3-oxopropanoate + CoA + NAD+ -> CO2 + NADH + propanoyl-CoA in the mitochondria. HMR_3795 (EC 1.2.1.27), encoded by ALDH6A1. PMID 10989432, 1527093, 2768248, 8120000.
- 2-methyl-3-oxopropanoate + H2O + NAD+ -> 2 H+ + methylmalonate + NADH in the mitochondria. HMR_3759 (EC 1.2.1.3, 1.2.3.1), encoded by ALDH3A2 or ALDH1B1 or ALDH9A1. PMID 10947204, 10989432, 1527093, 16683190, 8120000, 8155713, 8634152, 9787093.
- CoA + H+ + methylmalonate -> (R)-methylmalonyl-CoA + H2O in the mitochondria. HMR_3763 (EC 3.1.2.17, 1.2.1.18), encoded by ALDH6A1. PMID 3071714, 6885824.
- 2-methyl-3-oxopropanoate + H2O + NAD+ -> 2 H+ + methylmalonate + NADH in the cytosol. HMR_4797 (EC 1.2.1.3), encoded by ALDH3A2 or ALDH1B1 or ALDH9A1. PMID 10947204, 10989432, 1527093, 16683190, 8120000, 8155713, 8634152, 9787093.
- AKG + leucine -> 4-methyl-2-oxopentanoate + glutamate in the mitochondria. HMR_3765 (EC 2.6.1.42, 2.6.1.6), encoded by BCAT2. PMID 12234469, 12504794, 8938168, 9681479, 974100.
- 4-methyl-2-oxopentanoate + H+ + lipoamide -> CO2 + S-(3-methylbutanoyl)-dihydrolipoamide in the mitochondria. HMR_6421 (EC 1.2.4.4), encoded by BCKDHB and TMEM91 and BCKDHA. PMID 11839747, 12387880, 15576032.
- CoA + S-(3-methylbutanoyl)-dihydrolipoamide -> dihydrolipoamide + isovaleryl-CoA in the mitochondria. HMR_6422 (EC 2.3.1.168), encoded by DBT. PMID 1943690.
- 3-methylcrotonyl-CoA + ubiquinol <-> isovaleryl-CoA + ubiquinone in the mitochondria. HMR_3769 (EC 1.3.8.4), encoded by IVD. PMID 3597357, 9214289.
- 3-methylcrotonyl-CoA + ATP + HCO3- -> 3-methylglutaconyl-CoA + ADP + H+ + Pi in the mitochondria. HMR_3773 (EC 6.4.1.4), encoded by MCCC1 and MCCC2. PMID 11401427.
- 3-methylglutaconyl-CoA + H2O <-> HMG-CoA in the mitochondria. HMR_3775 (EC 4.2.1.18), encoded by AUH. PMID 3071703.
- 2-oxo-3-methylvalerate + H+ + NADH <-> NAD+ + 2-Hydroxy-3-Methyl-Valerate in the cytosol. Formation of 2-Hydroxy-3-Methyl-Valerate (EC 1.1.1.27), encoded by (LDHB and LDHA) or LDHB or LDHA or UEVLD. PMID 1429566.
- 3-methyl-2-oxobutyrate + H+ + NADH <-> NAD+ + 2-Hydroxy-Isovalerate in the cytosol. Formation of 2-Hydroxy-Isovalerate (EC 1.1.1.27), encoded by (LDHB and LDHA) or LDHB or LDHA or UEVLD. PMID 1429566.